A KEGG organism pathway
Organism: Staphylococcus aureus subsp. aureus NCTC8325 (Prokaryotes > Bacteria > Bacilli > Staphylococcus)
The steps and any description are KEGG's general ones. This genome's genes are matched to them by orthology.

Interactions and regulation (reference wiring, genes placed by orthology):
- Key: -> activation, -| inhibition, => induced expression, =| repressed expression, --- binding, -+- dissociation, ..> indirect effect, -/- lost interaction, ... state change.
- SAOUHSC_02262 [agrD] is linked to SAOUHSC_02264 [agrC] via AIP-1/AIP-2/AIP-3
- SAOUHSC_02264 [agrC] -> SAOUHSC_02265 [agrA] (phosphorylation)
- SAOUHSC_02265 [agrA] => SAOUHSC_02265 [agrA]; SAOUHSC_02264 [agrC]; SAOUHSC_02262 [agrD]; SAOUHSC_02261 [agrB]; SAOUHSC_02260 [hld]; SAOUHSC_01135 [psmB]/SAOUHSC_01136 [psmB]
- SAOUHSC_02375 [luxS] is linked to R-THMF (relation type not given)
- SAOUHSC_02261 [agrB] is linked to SAOUHSC_02264 [agrC] via GBAP
- SAOUHSC_02265 [agrA] => SAOUHSC_01935 [sspA] group (SAOUHSC_01935 [sspA], SAOUHSC_01936 [sspA], SAOUHSC_01938 [sspA], SAOUHSC_01942 [sspA], SAOUHSC_00988 [sspA])

Genes:
- SAOUHSC_02375: S-ribosylhomocysteinase [K07173; EC 4.4.1.21]
- SAOUHSC_01281: host factor 1 protein [K03666]
- SAOUHSC_01366: anthranilate synthase component I [K01657; EC 4.1.3.27]
- SAOUHSC_01367: anthranilate synthase component II [K01658; EC 4.1.3.27]
- SAOUHSC_02315: DNA-binding response regulator [K07667]
- SAOUHSC_00198: hypothetical protein [K01897; EC 6.2.1.3]
- SAOUHSC_01889: riboflavin biosynthesis protein RibD [K11752; EC 3.5.4.26, 1.1.1.193]
- SAOUHSC_00621: hypothetical protein [K09936]
- SAOUHSC_02262: hypothetical protein [K07800]
- SAOUHSC_02261: accessory gene regulator protein B [K07813]
- SAOUHSC_02264: accessory gene regulator protein C [K07706; EC 2.7.13.3]
- SAOUHSC_02265: accessory gene regulator protein A [K07707]
- SAOUHSC_02260: delta-hemolysin [K11039]
- SAOUHSC_01135: hypothetical protein [K20337]
- SAOUHSC_01136: hypothetical protein [K20337]
- SAOUHSC_01879: virulence factor regulator protein [K20338]
- SAOUHSC_00927: oligopeptide ABC transporter substrate-binding protein [K15580]
- SAOUHSC_00923: hypothetical protein [K15581]
- SAOUHSC_00924: hypothetical protein [K15582]
- SAOUHSC_00925: hypothetical protein [K15583]
- SAOUHSC_00926: oligopeptide ABC transporter ATP-binding protein [K10823]
- SAOUHSC_00170: RGD-containing lipoprotein [K02035]
- SAOUHSC_00201: hypothetical protein [K02035]
- SAOUHSC_00928: oligopeptide ABC transporter substrate-binding protein [K02035]
- SAOUHSC_00168: hypothetical protein [K02033]
- SAOUHSC_01380: oligopeptide transporter permease [K02033]
- SAOUHSC_00931: oligopeptide ABC transporter permease [K02033]
- SAOUHSC_00169: peptide ABC transporter permease [K02034]
- SAOUHSC_01379: oligopeptide transporter permease [K02034]
- SAOUHSC_00932: oligopeptide ABC transporter permease [K02034]
- SAOUHSC_00167: peptide ABC transporter ATP-binding protein [K02031]
- SAOUHSC_01378: peptide ABC transporter ATP-binding protein [K02031]
- SAOUHSC_00929: oligopeptide ABC transporter ATP-binding protein [K02031]
- SAOUHSC_01377: oligopeptide ABC transporter ATP-binding protein [K02032]
- SAOUHSC_00930: oligopeptide ABC transporter ATP-binding protein [K02032]
- SAOUHSC_02452: tagatose 1,6-diphosphate aldolase [K01635; EC 4.1.2.40]
- SAOUHSC_02327: hypothetical protein [K03217]
- SAOUHSC_01935: serine protease SplF [K01318; EC 3.4.21.19]
- SAOUHSC_01936: serine protease SplE [K01318; EC 3.4.21.19]
- SAOUHSC_01938: serine protease SplD [K01318; EC 3.4.21.19]
- SAOUHSC_01942: serine protease SplA [K01318; EC 3.4.21.19]
- SAOUHSC_00988: glutamyl endopeptidase [K01318; EC 3.4.21.19]
- SAOUHSC_00961: hypothetical protein [K02250]
- SAOUHSC_01746: bifunctional preprotein translocase subunit SecD/SecF [K12257]
- secE (SAOUHSC_00516): preprotein translocase subunit SecE [K03073]
- secG (SAOUHSC_00801): preprotein translocase subunit SecG [K03075]
- secY (SAOUHSC_02989): accessory Sec system protein translocase subunit SecY2 [K03076]
- secY (SAOUHSC_02491): preprotein translocase subunit SecY [K03076]
- SAOUHSC_01747: preprotein translocase subunit YajC [K03210]
- azi (SAOUHSC_02985): accessory Sec system translocase SecA2 [K03070; EC 7.4.2.8]
- secA (SAOUHSC_00769): preprotein translocase subunit SecA [K03070; EC 7.4.2.8]
- SAOUHSC_01205: signal recognition particle-docking protein FtsY [K03110]
- SAOUHSC_01207: signal recognition particle protein [K03106; EC 3.6.5.4]
- SAOUHSC_01953: gallidermin superfamily epiA protein [K20482]
- SAOUHSC_01952: lantibiotic epidermin biosynthesis protein EpiB [K20483; EC 3.13.2.4]
- SAOUHSC_01951: epidermin biosynthesis protein EpiC [K20484; EC 3.13.2.4]
- SAOUHSC_01949: intracellular serine protease [K20486; EC 3.4.21.-]
- SAOUHSC_01948: ABC transporter [K20490]
- SAOUHSC_01947: hypothetical protein [K20491]
- SAOUHSC_01945: hypothetical protein [K20494]

Name of this pathway: Quorum sensing - Staphylococcus aureus subsp. aureus NCTC8325
KEGG pathway sao02024
Class: Cellular Processes > Cellular community - prokaryotes

Quorum sensing (QS) is a regulatory system that allows bacteria to share information about cell density and adjust gene expression accordingly. All QS bacteria produce and release chemical signal molecules called autoinducers (AIs) that increase in concentration as a function of cell density. The most commonly studied AIs belong to one of the following three categories: acylated homoserine lactones, also referred to as AI-1, used by Gram-negative bacteria; peptide signals, used by Gram-positive bacteria; and AI-2, used by both Gram-negative and Gram-positive bacteria. QS can be divided into at least 4 steps: production of AIs by the bacterial cell; release of AIs, either actively or passively, into the surrounding environment; recognition of AIs by specific receptors; and leading to changes in gene regulation once they exceed a threshold concentration. The processes controlled by QS include virulence, competence, conjugation, antibiotic production, motility, sporulation, and biofilm formation.
